Fatty acid synthesis in Escherichia coli O10K5LH4 str ATCC 23506
Subsystem of AGORA2 Escherichia coli O10K5LH4 str ATCC 23506, a genome-scale metabolic model of Escherichia coli O10K5LH4 str ATCC 23506, version 2.01. It holds 133 reactions and 13 genes.

- 10-methyl-trans-undec-2-enoyl-ACP + H+ + NADH -> 10-methyl-undecanoyl-ACP + NAD+ in the cytosol. 10-methyl-trans-undec-2-enoyl-ACPNAD+ oxidoreductase (A-specific) (EC 1.3.1.9), encoded by ECK5_RS09135.
- 10-methyl-undecanoyl-ACP + H+ + Malonyl-[acyl-carrier protein] -> 12-methyl-3-oxo-tridecanoyl-ACP + acyl carrier protein + CO2 in the cytosol. 10-methyl-undecanoyl-ACPmalonyl-[acyl-carrier-protein] C-acyltransferase (decarboxylating) (EC 2.3.1.41), encoded by ECK5_RS19300 and ECK5_RS19320.
- 12-methyl-3-oxo-tridecanoyl-ACP + H+ + NADPH <-> 12-methyl-3-hydroxy-tridecanoyl-ACP + NADP+ in the cytosol. 12-methyl-3-oxo-tridecanoyl-ACPNADP+ oxidoreductase (EC 1.1.1.100), encoded by ECK5_RS13215 or ECK5_RS19310.
- acyl carrier protein + CO2 + H2O + Myristoyl-ACP (n-C14:0ACP) + 2 NADP+ -> Dodecanoyl-ACP (n-C12:0ACP) + 3 H+ + Malonyl-[acyl-carrier protein] + 2 NADPH in the cytosol. Fatty-acyl-ACP synthase (n-C14:0ACP), reversed, no gene assigned.
- Dodecanoyl-ACP (n-C12:0ACP) + H+ + Malonyl-[acyl-carrier protein] -> 3-Oxotetradecanoyl-[acyl-carrier protein] + acyl carrier protein + CO2 in the cytosol. 3-oxoacyl-[acyl-carrier-protein] synthase (n-C14:0) (EC 2.3.1.41), encoded by (ECK5_RS19300 and ECK5_RS19320) or ECK5_RS16650.
- 3-Oxotetradecanoyl-[acyl-carrier protein] + H+ + NADPH <-> (R)-3-Hydroxytetradecanoyl-[acyl-carrier protein] + NADP+ in the cytosol. 3-oxoacyl-[acyl-carrier-protein] reductase (n-C14:0) (EC 1.1.1.100), encoded by ECK5_RS19310 or ECK5_RS13215.
- (R)-3-Hydroxytetradecanoyl-[acyl-carrier protein] -> H2O + trans-Tetradec-2-enoyl-[acyl-carrier protein] in the cytosol. 3-hydroxyacyl-[acyl-carrier-protein] dehydratase (n-C14:0) (EC 4.2.1.59), no gene assigned.
- H+ + NADH + trans-Tetradec-2-enoyl-[acyl-carrier protein] -> Myristoyl-ACP (n-C14:0ACP) + NAD+ in the cytosol. enoyl-[acyl-carrier-protein] reductase (NADH) (n-C14:0) (EC 1.3.1.9), encoded by ECK5_RS09135.
- H+ + Malonyl-[acyl-carrier protein] + Myristoyl-ACP (n-C14:0ACP) -> 3-Oxohexadecanoyl-[acyl-carrier protein] + acyl carrier protein + CO2 in the cytosol. 3-oxoacyl-[acyl-carrier-protein] synthase (n-C16:0) (EC 2.3.1.41), encoded by (ECK5_RS19300 and ECK5_RS19320) or ECK5_RS16650.
- 3-Oxohexadecanoyl-[acyl-carrier protein] + H+ + NADPH <-> R-3-hydroxypalmitoyl-[acyl-carrier protein] + NADP+ in the cytosol. 3-oxoacyl-[acyl-carrier-protein] reductase (n-C16:0) (EC 1.1.1.100), encoded by ECK5_RS13215 or ECK5_RS19310.
- R-3-hydroxypalmitoyl-[acyl-carrier protein] -> H2O + trans-Hexadec-2-enoyl-[acyl-carrier protein] in the cytosol. 3-hydroxyacyl-[acyl-carrier-protein] dehydratase (n-C16:0) (EC 4.2.1.59), no gene assigned.
- H+ + NADH + trans-Hexadec-2-enoyl-[acyl-carrier protein] -> NAD+ + Palmitoyl-ACP (n-C16:0ACP) in the cytosol. enoyl-[acyl-carrier-protein] reductase (NADH) (n-C16:0) (EC 1.3.1.9), encoded by ECK5_RS09135.
- H+ + Malonyl-[acyl-carrier protein] + Palmitoyl-ACP (n-C16:0ACP) -> 3-Oxooctadecanoyl-[acyl-carrier protein] + acyl carrier protein + CO2 in the cytosol. 3-oxoacyl-[acyl-carrier-protein] synthase (n-C18:0) (EC 2.3.1.41), encoded by ECK5_RS19320 and ECK5_RS19300.
- 3-Oxooctadecanoyl-[acyl-carrier protein] + H+ + NADPH <-> (R)-3-Hydroxyoctadecanoyl-[acyl-carrier protein] + NADP+ in the cytosol. 3-oxoacyl-[acyl-carrier-protein] reductase (n-C18:0) (EC 1.1.1.100), encoded by ECK5_RS13215 or ECK5_RS19310.
- (R)-3-Hydroxyoctadecanoyl-[acyl-carrier protein] -> H2O + trans-octadec-2-enoyl-[acyl-carrier protein] in the cytosol. 3-hydroxyacyl-[acyl-carrier-protein] dehydratase (n-C18:0) (EC 4.2.1.59), no gene assigned.
- H+ + NADH + trans-octadec-2-enoyl-[acyl-carrier protein] -> NAD+ + Octadecanoyl-ACP (n-C18:0ACP) in the cytosol. enoyl-[acyl-carrier-protein] reductase (NADH) (n-C18:0) (EC 1.3.1.9), encoded by ECK5_RS09135.
- H+ + Malonyl-[acyl-carrier protein] + Octanoyl-ACP (n-C8:0ACP) -> 3-Oxodecanoyl-[acyl-carrier protein] + acyl carrier protein + CO2 in the cytosol. 3-oxoacyl-[acyl-carrier-protein] synthase (n-C10:0) (EC 2.3.1.41), encoded by (ECK5_RS19300 and ECK5_RS19320) or ECK5_RS16650.
- 3-Oxodecanoyl-[acyl-carrier protein] + H+ + NADPH <-> (R)-3-Hydroxydecanoyl-[acyl-carrier protein] + NADP+ in the cytosol. 3-oxoacyl-[acyl-carrier-protein] reductase (n-C10:0) (EC 1.1.1.100), encoded by ECK5_RS19310 or ECK5_RS13215.
- (R)-3-Hydroxydecanoyl-[acyl-carrier protein] -> H2O + trans-Dec-2-enoyl-[acyl-carrier protein] in the cytosol. 3-hydroxyacyl-[acyl-carrier-protein] dehydratase (n-C10:0) (EC 4.2.1.59), no gene assigned.
- H+ + NADH + trans-Dec-2-enoyl-[acyl-carrier protein] -> Decanoyl-ACP (n-C10:0ACP) + NAD+ in the cytosol. enoyl-[acyl-carrier-protein] reductase (NADH) (n-C10:0) (EC 1.3.1.9), encoded by ECK5_RS09135.
- Decanoyl-ACP (n-C10:0ACP) + H+ + Malonyl-[acyl-carrier protein] -> 3-Oxododecanoyl-[acyl-carrier protein] + acyl carrier protein + CO2 in the cytosol. 3-oxoacyl-[acyl-carrier-protein] synthase (n-C12:0) (EC 2.3.1.41), encoded by (ECK5_RS19320 and ECK5_RS19300) or ECK5_RS16650.
- 3-Oxododecanoyl-[acyl-carrier protein] + H+ + NADPH <-> (R)-3-Hydroxydodecanoyl-[acyl-carrier protein] + NADP+ in the cytosol. 3-oxoacyl-[acyl-carrier-protein] reductase (n-C12:0) (EC 1.1.1.100), encoded by ECK5_RS13215 or ECK5_RS19310.
- (R)-3-Hydroxydodecanoyl-[acyl-carrier protein] -> H2O + trans-Dodec-2-enoyl-[acyl-carrier protein] in the cytosol. 3-hydroxyacyl-[acyl-carrier-protein] dehydratase (n-C12:0) (EC 4.2.1.59), no gene assigned.
- H+ + NADH + trans-Dodec-2-enoyl-[acyl-carrier protein] -> Dodecanoyl-ACP (n-C12:0ACP) + NAD+ in the cytosol. enoyl-[acyl-carrier-protein] reductase (NADH) (n-C12:0) (EC 1.3.1.9), encoded by ECK5_RS09135.
- 10-methyl-dodecanoyl-ACP + H+ + Malonyl-[acyl-carrier protein] -> 12-methyl-3-oxo-tetra-decanoyl-ACP + acyl carrier protein + CO2 in the cytosol. 10-methyl-dodecanoyl-ACPmalonyl-[acyl-carrier-protein] C-acyltransferase (decarboxylating) (EC 2.3.1.41), encoded by ECK5_RS19320 and ECK5_RS19300.
- 12-methyl-3-oxo-tetra-decanoyl-ACP + H+ + NADPH <-> 12-methyl-3-hydroxy-tetra-decanoyl-ACP + NADP+ in the cytosol. 12-methyl-3-oxo-tetra-decanoyl-ACPNADP+ oxidoreductase (EC 1.1.1.100), encoded by ECK5_RS19310 or ECK5_RS13215.
- 12-methyl-3-hydroxy-tetra-decanoyl-ACP -> 12-methyl-trans-tetra-dec-2-enoyl-ACP + H2O in the cytosol. 12-methyl-3-hydroxy-tetra-decanoyl-ACP hydro-lyase (EC 4.2.1.59), no gene assigned.
- 12-methyl-trans-tetra-dec-2-enoyl-ACP + H+ + NADH -> 12-methyl-tetra-decanoyl-ACP + NAD+ in the cytosol. 12-methyl-trans-tetra-dec-2-enoyl-ACPNAD+ oxidoreductase (A-specific) (EC 1.3.1.9), encoded by ECK5_RS09135.
- 12-methyl-tetra-decanoyl-ACP + H+ + Malonyl-[acyl-carrier protein] -> 14-methyl-3-oxo-hexa-decanoyl-ACP + acyl carrier protein + CO2 in the cytosol. 12-methyl-tetra-decanoyl-ACPmalonyl-[acyl-carrier-protein] C-acyltransferase (decarboxylating) (EC 2.3.1.41), encoded by ECK5_RS19320 and ECK5_RS19300.
- 14-methyl-3-oxo-hexa-decanoyl-ACP + H+ + NADPH <-> 14-methyl-3-hydroxy-hexa-decanoyl-ACP + NADP+ in the cytosol. 14-methyl-3-oxo-hexa-decanoyl-ACPNADP+ oxidoreductase (EC 1.1.1.100), encoded by ECK5_RS19310 or ECK5_RS13215.
- 14-methyl-3-hydroxy-hexa-decanoyl-ACP -> 14-methyl-trans-hexa-dec-2-enoyl-ACP + H2O in the cytosol. 14-methyl-3-hydroxy-hexa-decanoyl-ACP hydro-lyase (EC 4.2.1.59), no gene assigned.
- 14-methyl-trans-hexa-dec-2-enoyl-ACP + H+ + NADH -> 14-methyl-hexa-decanoyl-ACP + NAD+ in the cytosol. 14-methyl-trans-hexa-dec-2-enoyl-ACPNAD+ oxidoreductase (A-specific) (EC 1.3.1.9), encoded by ECK5_RS09135.
- 11-methyl-dodecanoyl-ACP + H+ + Malonyl-[acyl-carrier protein] -> 13-methyl-3-oxo-tetra-decanoyl-ACP + acyl carrier protein + CO2 in the cytosol. 11-methyl-dodecanoyl-ACPmalonyl-[acyl-carrier-protein] C-acyltransferase (decarboxylating) (EC 2.3.1.41), encoded by ECK5_RS19300 and ECK5_RS19320.
- 13-methyl-3-oxo-tetra-decanoyl-ACP + H+ + NADPH <-> 13-methyl-3-hydroxy-tetra-decanoyl-ACP + NADP+ in the cytosol. 13-methyl-3-oxo-tetra-decanoyl-ACPNADP+ oxidoreductase (EC 1.1.1.100), encoded by ECK5_RS19310 or ECK5_RS13215.
- 13-methyl-3-hydroxy-tetra-decanoyl-ACP -> 13-methyl-trans-tetra-dec-2-enoyl-ACP + H2O in the cytosol. 13-methyl-3-hydroxy-tetra-decanoyl-ACP hydro-lyase (EC 4.2.1.59), no gene assigned.
- 13-methyl-trans-tetra-dec-2-enoyl-ACP + H+ + NADH -> 13-methyl-tetra-decanoyl-ACP + NAD+ in the cytosol. 13-methyl-trans-tetra-dec-2-enoyl-ACPNAD+ oxidoreductase (A-specific) (EC 1.3.1.9), encoded by ECK5_RS09135.
- 13-methyl-tetra-decanoyl-ACP + H+ + Malonyl-[acyl-carrier protein] -> 15-methyl-3-oxo-hexa-decanoyl-ACP + acyl carrier protein + CO2 in the cytosol. 13-methyl-tetra-decanoyl-ACPmalonyl-[acyl-carrier-protein] C-acyltransferase (decarboxylating) (EC 2.3.1.41), encoded by ECK5_RS19300 and ECK5_RS19320.
- 15-methyl-3-oxo-hexa-decanoyl-ACP + H+ + NADPH <-> 15-methyl-3-hydroxy-hexa-decanoyl-ACP + NADP+ in the cytosol. 15-methyl-3-oxo-hexa-decanoyl-ACPNADP+ oxidoreductase (EC 1.1.1.100), encoded by ECK5_RS13215 or ECK5_RS19310.
- 15-methyl-3-hydroxy-hexa-decanoyl-ACP -> 15-methyl-trans-hexa-dec-2-enoyl-ACP + H2O in the cytosol. 15-methyl-3-hydroxy-hexa-decanoyl-ACP hydro-lyase (EC 4.2.1.59), no gene assigned.
- 15-methyl-trans-hexa-dec-2-enoyl-ACP + H+ + NADH -> 15-methyl-hexa-decanoyl-ACP + NAD+ in the cytosol. 15-methyl-trans-hexa-dec-2-enoyl-ACPNAD+ oxidoreductase (A-specific) (EC 1.3.1.9), encoded by ECK5_RS09135.
- 12-methyl-tridecanoyl-ACP + H+ + Malonyl-[acyl-carrier protein] -> 14-methyl-3-oxo-pentadecanoyl-ACP + acyl carrier protein + CO2 in the cytosol. 12-methyl-tridecanoyl-ACPmalonyl-[acyl-carrier-protein] C-acyltransferase (decarboxylating) (EC 2.3.1.41), encoded by ECK5_RS19300 and ECK5_RS19320.
- 14-methyl-3-oxo-pentadecanoyl-ACP + H+ + NADPH <-> 14-methyl-3-hydroxy-pentadecanoyl-ACP + NADP+ in the cytosol. 14-methyl-3-oxo-pentadecanoyl-ACPNADP+ oxidoreductase (EC 1.1.1.100), encoded by ECK5_RS19310 or ECK5_RS13215.
- 2-methylpropionyl-ACP,isobutyryl-ACP + H+ + Malonyl-[acyl-carrier protein] -> 4-methyl-3-oxo-pentanoyl-ACP + acyl carrier protein + CO2 in the cytosol. 2-methylpropionyl-ACPmalonyl-[acyl-carrier-protein] C-acyltransferase (decarboxylating) (EC 2.3.1.41), encoded by ECK5_RS19300 and ECK5_RS19320.
- 4-methyl-3-oxo-pentanoyl-ACP + H+ + NADPH <-> 4-methyl-3-hydroxy-pentanoyl-ACP + NADP+ in the cytosol. 4-methyl-3-oxo-pentanoyl-ACPNADP+ oxidoreductase (EC 1.1.1.100), encoded by ECK5_RS19310 or ECK5_RS13215.
- 3-methylbutanoyl-ACP,isovaleryl-ACP + H+ + Malonyl-[acyl-carrier protein] -> 5-methyl-3-oxo-hexanoyl-ACP + acyl carrier protein + CO2 in the cytosol. 3-methylbutanoyl-ACPmalonyl-[acyl-carrier-protein] C-acyltransferase (decarboxylating) (EC 2.3.1.41), encoded by ECK5_RS19320 and ECK5_RS19300.
- 5-methyl-3-oxo-hexanoyl-ACP + H+ + NADPH <-> 5-methyl-3-hydroxy-hexanoyl-ACP + NADP+ in the cytosol. 5-methyl-3-oxo-hexanoyl-ACPNADP+ oxidoreductase (EC 1.1.1.100), encoded by ECK5_RS19310 or ECK5_RS13215.
- 5-methyl-3-hydroxy-hexanoyl-ACP -> 5-methyl-trans-hex-2-enoyl-ACP + H2O in the cytosol. 5-methyl-3-hydroxy-hexanoyl-ACP hydro-lyase (EC 4.2.1.59), no gene assigned.
- 5-methyl-trans-hex-2-enoyl-ACP + H+ + NADH -> 5-methyl-hexanoyl-ACP + NAD+ in the cytosol. 5-methyl-trans-hex-2-enoyl-ACPNAD+ oxidoreductase (A-specific) (EC 1.3.1.9), encoded by ECK5_RS09135.
- 5-methyl-hexanoyl-ACP + H+ + Malonyl-[acyl-carrier protein] -> 7-methyl-3-oxo-octanoyl-ACP + acyl carrier protein + CO2 in the cytosol. 5-methyl-hexanoyl-ACPmalonyl-[acyl-carrier-protein] C-acyltransferase (decarboxylating) (EC 2.3.1.41), encoded by ECK5_RS19300 and ECK5_RS19320.
- 7-methyl-3-oxo-octanoyl-ACP + H+ + NADPH <-> 7-methyl-3-hydroxy-octanoyl-ACP + NADP+ in the cytosol. 7-methyl-3-oxo-octanoyl-ACPNADP+ oxidoreductase (EC 1.1.1.100), encoded by ECK5_RS19310 or ECK5_RS13215.
- 7-methyl-3-hydroxy-octanoyl-ACP -> 7-methyl-trans-oct-2-enoyl-ACP + H2O in the cytosol. 7-methyl-3-hydroxy-octanoyl-ACP hydro-lyase (EC 4.2.1.59), no gene assigned.
- 7-methyl-trans-oct-2-enoyl-ACP + H+ + NADH -> 7-methyl-octanoyl-ACP + NAD+ in the cytosol. 7-methyl-trans-oct-2-enoyl-ACPNAD+ oxidoreductase (A-specific) (EC 1.3.1.9), encoded by ECK5_RS09135.
- 7-methyl-octanoyl-ACP + H+ + Malonyl-[acyl-carrier protein] -> 9-methyl-3-oxo-decanoyl-ACP + acyl carrier protein + CO2 in the cytosol. 7-methyl-octanoyl-ACPmalonyl-[acyl-carrier-protein] C-acyltransferase (decarboxylating) (EC 2.3.1.41), encoded by ECK5_RS19300 and ECK5_RS19320.
- 9-methyl-3-oxo-decanoyl-ACP + H+ + NADPH <-> 9-methyl-3-hydroxy-decanoyl-ACP + NADP+ in the cytosol. 9-methyl-3-oxo-decanoyl-ACPNADP+ oxidoreductase (EC 1.1.1.100), encoded by ECK5_RS19310 or ECK5_RS13215.
- 9-methyl-3-hydroxy-decanoyl-ACP -> 9-methyl-trans-dec-2-enoyl-ACP + H2O in the cytosol. 9-methyl-3-hydroxy-decanoyl-ACP hydro-lyase (EC 4.2.1.59), no gene assigned.
- 9-methyl-trans-dec-2-enoyl-ACP + H+ + NADH -> 9-methyl-decanoyl-ACP + NAD+ in the cytosol. 9-methyl-trans-dec-2-enoyl-ACPNAD+ oxidoreductase (A-specific) (EC 1.3.1.9), encoded by ECK5_RS09135.
- 9-methyl-decanoyl-ACP + H+ + Malonyl-[acyl-carrier protein] -> 11-methyl-3-oxo-dodecanoyl-ACP + acyl carrier protein + CO2 in the cytosol. 9-methyl-decanoyl-ACPmalonyl-[acyl-carrier-protein] C-acyltransferase (decarboxylating) (EC 2.3.1.41), encoded by ECK5_RS19300 and ECK5_RS19320.
- 11-methyl-3-oxo-dodecanoyl-ACP + H+ + NADPH <-> 11-methyl-3-hydroxy-dodecanoyl-ACP + NADP+ in the cytosol. 11-methyl-3-oxo-dodecanoyl-ACPNADP+ oxidoreductase (EC 1.1.1.100), encoded by ECK5_RS13215 or ECK5_RS19310.
- 11-methyl-3-hydroxy-dodecanoyl-ACP -> 11-methyl-trans-dodec-2-enoyl-ACP + H2O in the cytosol. 11-methyl-3-hydroxy-dodecanoyl-ACP hydro-lyase (EC 4.2.1.59), no gene assigned.
- 11-methyl-trans-dodec-2-enoyl-ACP + H+ + NADH -> 11-methyl-dodecanoyl-ACP + NAD+ in the cytosol. 11-methyl-trans-dodec-2-enoyl-ACPNAD+ oxidoreductase (A-specific) (EC 1.3.1.9), encoded by ECK5_RS09135.
- 2-methylbutanoyl-ACP,2-methylbutyryl-ACP + H+ + Malonyl-[acyl-carrier protein] -> 4-methyl-3-oxo-hexanoyl-ACP + acyl carrier protein + CO2 in the cytosol. 4-methyl-3-oxo-hexanoyl-ACPmalonyl-[acyl-carrier-protein] C-acyltransferase (decarboxylating) (EC 2.3.1.41), encoded by ECK5_RS19320 and ECK5_RS19300.
- 4-methyl-3-oxo-hexanoyl-ACP + H+ + NADPH <-> 4-methyl-3-hydroxy-hexanoyl-ACP + NADP+ in the cytosol. 4-methyl-3-oxo-hexanoyl-ACPNADP+ oxidoreductase (EC 1.1.1.100), encoded by ECK5_RS13215 or ECK5_RS19310.
- 4-methyl-3-hydroxy-hexanoyl-ACP -> 4-methyl-trans-hex-2-enoyl-ACP + H2O in the cytosol. 4-methyl-3-hydroxy-hexanoyl-ACP hydro-lyase (EC 4.2.1.59), no gene assigned.
- 4-methyl-trans-hex-2-enoyl-ACP + H+ + NADH -> 4-methyl-hexanoyl-ACP + NAD+ in the cytosol. 4-methyl-trans-hex-2-enoyl-ACPNAD+ oxidoreductase (A-specific) (EC 1.3.1.9), encoded by ECK5_RS09135.
- 4-methyl-hexanoyl-ACP + H+ + Malonyl-[acyl-carrier protein] -> 6-methyl-3-oxo-octanoyl-ACP + acyl carrier protein + CO2 in the cytosol. 4-methyl-hexanoyl-ACPmalonyl-[acyl-carrier-protein] C-acyltransferase (decarboxylating) (EC 2.3.1.41), encoded by ECK5_RS19320 and ECK5_RS19300.
- 6-methyl-3-oxo-octanoyl-ACP + H+ + NADPH <-> 6-methyl-3-hydroxy-octanoyl-ACP + NADP+ in the cytosol. 6-methyl-3-oxo-octanoyl-ACPNADP+ oxidoreductase (EC 1.1.1.100), encoded by ECK5_RS13215 or ECK5_RS19310.
- 6-methyl-3-hydroxy-octanoyl-ACP -> 6-methyl-trans-oct-2-enoyl-ACP + H2O in the cytosol. 6-methyl-3-hydroxy-octanoyl-ACP hydro-lyase (EC 4.2.1.59), no gene assigned.
- 6-methyl-trans-oct-2-enoyl-ACP + H+ + NADH -> 6-methyl-octanoyl-ACP + NAD+ in the cytosol. 6-methyl-trans-oct-2-enoyl-ACPNAD+ oxidoreductase (A-specific) (EC 1.3.1.9), encoded by ECK5_RS09135.
- 6-methyl-octanoyl-ACP + H+ + Malonyl-[acyl-carrier protein] -> 8-methyl-3-oxo-decanoyl-ACP + acyl carrier protein + CO2 in the cytosol. 6-methyl-octanoyl-ACPmalonyl-[acyl-carrier-protein] C-acyltransferase (decarboxylating) (EC 2.3.1.41), encoded by ECK5_RS19320 and ECK5_RS19300.
- 8-methyl-3-oxo-decanoyl-ACP + H+ + NADPH <-> 8-methyl-3-hydroxy-decanoyl-ACP + NADP+ in the cytosol. 8-methyl-3-oxo-decanoyl-ACPNADP+ oxidoreductase (EC 1.1.1.100), encoded by ECK5_RS13215 or ECK5_RS19310.
- 8-methyl-3-hydroxy-decanoyl-ACP -> 8-methyl-trans-dec-2-enoyl-ACP + H2O in the cytosol. 8-methyl-3-hydroxy-decanoyl-ACP hydro-lyase (EC 4.2.1.59), no gene assigned.
- 8-methyl-trans-dec-2-enoyl-ACP + H+ + NADH -> 8-methyl-decanoyl-ACP + NAD+ in the cytosol. 8-methyl-trans-dec-2-enoyl-ACPNAD+ oxidoreductase (A-specific) (EC 1.3.1.9), encoded by ECK5_RS09135.
- 8-methyl-decanoyl-ACP + H+ + Malonyl-[acyl-carrier protein] -> 10-methyl-3-oxo-dodecanoyl-ACP + acyl carrier protein + CO2 in the cytosol. 8-methyl-decanoyl-ACPmalonyl-[acyl-carrier-protein] C-acyltransferase (decarboxylating) (EC 2.3.1.41), encoded by ECK5_RS19300 and ECK5_RS19320.
- 10-methyl-3-oxo-dodecanoyl-ACP + H+ + NADPH <-> 10-methyl-3-hydroxy-dodecanoyl-ACP + NADP+ in the cytosol. 10-methyl-3-oxo-dodecanoyl-ACPNADP+ oxidoreductase (EC 1.1.1.100), encoded by ECK5_RS19310 or ECK5_RS13215.
- 10-methyl-3-hydroxy-dodecanoyl-ACP -> 10-methyl-trans-dodec-2-enoyl-ACP + H2O in the cytosol. 10-methyl-3-hydroxy-dodecanoyl-ACP hydro-lyase (EC 4.2.1.59), no gene assigned.
- 10-methyl-trans-dodec-2-enoyl-ACP + H+ + NADH -> 10-methyl-dodecanoyl-ACP + NAD+ in the cytosol. 10-methyl-trans-dodec-2-enoyl-ACPNAD+ oxidoreductase (A-specific) (EC 1.3.1.9), encoded by ECK5_RS09135.
- 4-methyl-pentanoyl-ACP + H+ + Malonyl-[acyl-carrier protein] -> 6-methyl-3-oxo-heptanoyl-ACP + acyl carrier protein + CO2 in the cytosol. 4-methyl-pentanoyl-ACPmalonyl-[acyl-carrier-protein] C-acyltransferase (decarboxylating) (EC 2.3.1.41), encoded by ECK5_RS19320 and ECK5_RS19300.
- 6-methyl-3-oxo-heptanoyl-ACP + H+ + NADPH <-> 6-methyl-3-hydroxy-heptanoyl-ACP + NADP+ in the cytosol. 6-methyl-3-oxo-heptanoyl-ACPNADP+ oxidoreductase (EC 1.1.1.100), encoded by ECK5_RS13215 or ECK5_RS19310.
- Butyryl-ACP (n-C4:0ACP) + H+ + Malonyl-[acyl-carrier protein] -> 3-Oxohexanoyl-[acyl-carrier protein] + acyl carrier protein + CO2 in the cytosol. 3-oxoacyl-[acyl-carrier-protein] synthase (n-C6:0) (EC 2.3.1.41), encoded by (ECK5_RS19300 and ECK5_RS19320) or ECK5_RS16650.
- 3-Oxohexanoyl-[acyl-carrier protein] + H+ + NADPH <-> (R)-3-Hydroxyhexanoyl-[acyl-carrier protein] + NADP+ in the cytosol. 3-oxoacyl-[acyl-carrier-protein] reductase (n-C6:0) (EC 1.1.1.100), encoded by ECK5_RS13215 or ECK5_RS19310.
- (R)-3-Hydroxyhexanoyl-[acyl-carrier protein] -> H2O + trans-Hex-2-enoyl-[acyl-carrier protein] in the cytosol. 3-hydroxyacyl-[acyl-carrier-protein] dehydratase (n-C6:0) (EC 4.2.1.59), no gene assigned.
- H+ + NADH + trans-Hex-2-enoyl-[acyl-carrier protein] -> Hexanoyl-ACP (n-C6:0ACP) + NAD+ in the cytosol. enoyl-[acyl-carrier-protein] reductase (NADH) (n-C6:0) (EC 1.3.1.9), encoded by ECK5_RS09135.
- H+ + Hexanoyl-ACP (n-C6:0ACP) + Malonyl-[acyl-carrier protein] -> 3-Oxooctanoyl-[acyl-carrier protein] + acyl carrier protein + CO2 in the cytosol. 3-oxoacyl-[acyl-carrier-protein] synthase (n-C8:0) (EC 2.3.1.41), encoded by (ECK5_RS19320 and ECK5_RS19300) or ECK5_RS16650.
- 3-Oxooctanoyl-[acyl-carrier protein] + H+ + NADPH <-> (R)-3-Hydroxyoctanoyl-[acyl-carrier protein] + NADP+ in the cytosol. 3-oxoacyl-[acyl-carrier-protein] reductase (n-C8:0) (EC 1.1.1.100), encoded by ECK5_RS19310 or ECK5_RS13215.
- (R)-3-Hydroxyoctanoyl-[acyl-carrier protein] -> H2O + trans-Oct-2-enoyl-[acyl-carrier protein] in the cytosol. 3-hydroxyacyl-[acyl-carrier-protein] dehydratase (n-C8:0) (EC 4.2.1.59), no gene assigned.
- H+ + NADH + trans-Oct-2-enoyl-[acyl-carrier protein] -> NAD+ + Octanoyl-ACP (n-C8:0ACP) in the cytosol. enoyl-[acyl-carrier-protein] reductase (NADH) (n-C8:0) (EC 1.3.1.9), encoded by ECK5_RS09135.
- 6-methyl-heptanoyl-ACP + H+ + Malonyl-[acyl-carrier protein] -> 8-methyl-3-oxo-nonanoyl-ACP + acyl carrier protein + CO2 in the cytosol. 6-methyl-heptanoyl-ACPmalonyl-[acyl-carrier-protein] C-acyltransferase (decarboxylating) (EC 2.3.1.41), encoded by ECK5_RS19300 and ECK5_RS19320.
- 8-methyl-3-oxo-nonanoyl-ACP + H+ + NADPH <-> 8-methyl-3-hydroxy-nonanoyl-ACP + NADP+ in the cytosol. 8-methyl-3-oxo-nonanoyl-ACPNADP+ oxidoreductase (EC 1.1.1.100), encoded by ECK5_RS13215 or ECK5_RS19310.
- 8-methyl-nonanoyl-ACP + H+ + Malonyl-[acyl-carrier protein] -> 10-methyl-3-oxo-undecanoyl-ACP + acyl carrier protein + CO2 in the cytosol. 8-methyl-nonanoyl-ACPmalonyl-[acyl-carrier-protein] C-acyltransferase (decarboxylating) (EC 2.3.1.41), encoded by ECK5_RS19320 and ECK5_RS19300.
- 10-methyl-3-oxo-undecanoyl-ACP + H+ + NADPH <-> 10-methyl-3-hydroxy-undecanoyl-ACP + NADP+ in the cytosol. 10-methyl-3-oxo-undecanoyl-ACPNADP+ oxidoreductase (EC 1.1.1.100), encoded by ECK5_RS19310 or ECK5_RS13215.
- Acetyl-ACP + H+ + Malonyl-[acyl-carrier protein] -> acyl carrier protein + Acetoacetyl-ACP + CO2 in the cytosol. beta-ketoacyl-ACP synthase (EC 2.3.1.41), encoded by (ECK5_RS19300 and ECK5_RS19320) or ECK5_RS16650.
- Acetoacetyl-ACP + H+ + NADPH <-> (3R)-3-Hydroxyacyl-[acyl-carrier protein] + NADP+ in the cytosol. 3-oxoacyl-[acyl-carrier-protein] reductase (n-C4:0) (EC 1.1.1.100), encoded by ECK5_RS13215 or ECK5_RS19310.
- (3R)-3-Hydroxyacyl-[acyl-carrier protein] -> But-2-enoyl-[acyl-carrier protein] + H2O in the cytosol. 3-hydroxyacyl-[acyl-carrier-protein] dehydratase (n-C4:0) (EC 4.2.1.59), no gene assigned.
- But-2-enoyl-[acyl-carrier protein] + H+ + NADH -> Butyryl-ACP (n-C4:0ACP) + NAD+ in the cytosol. enoyl-[acyl-carrier-protein] reductase (NADH) (n-C4:0) (EC 1.3.1.9), encoded by ECK5_RS09135.
- 12-methyl-trans-tridec-2-enoyl-ACP + H+ + NADH -> 12-methyl-tridecanoyl-ACP + NAD+ in the cytosol. 12-methyl-trans-tridec-2-enoyl-ACPNAD+ oxidoreductase (A-specific) (EC 1.3.1.9), encoded by ECK5_RS09135.
- 14-methyl-trans-pentadec-2-enoyl-ACP + H+ + NADH -> 14-methyl-pentadecanoyl-ACP + NAD+ in the cytosol. 14-methyl-trans-pentadec-2-enoyl-ACPNAD+ oxidoreductase (A-specific) (EC 1.3.1.9), encoded by ECK5_RS09135.
- 4-methyl-trans-pent-2-enoyl-ACP + H+ + NADH -> 4-methyl-pentanoyl-ACP + NAD+ in the cytosol. 4-methyl-trans-pent-2-enoyl-ACPNAD+ oxidoreductase (A-specific) (EC 1.3.1.9), encoded by ECK5_RS09135.
- 6-methyl-trans-hept-2-enoyl-ACP + H+ + NADH -> 6-methyl-heptanoyl-ACP + NAD+ in the cytosol. 6-methyl-trans-hept-2-enoyl-ACPNAD+ oxidoreductase (A-specific) (EC 1.3.1.9), encoded by ECK5_RS09135.
- 8-methyl-trans-non-2-enoyl-ACP + H+ + NADH -> 8-methyl-nonanoyl-ACP + NAD+ in the cytosol. 8-methyl-trans-non-2-enoyl-ACPNAD+ oxidoreductase (A-specific) (EC 1.3.1.9), encoded by ECK5_RS09135.
- 2-Methylprop-2-enoyl-CoA + H2O -> (S)-3-Hydroxyisobutyryl-CoA in the cytosol. 3-hydroxyacyl-CoA dehydratase (3-hydroxyisobutyryl-CoA) (EC 4.2.1.17), encoded by ECK5_RS17610 or ECK5_RS16735.
- (R)-3-hydroxybutanoyl-CoA(4-) <-> crotonoyl-CoA(4-) + H2O in the cytosol. 3-hydroxyacyl-CoA ((R)-3-hydroxybutanoyl-CoA) (EC 4.2.1.55), encoded by ECK5_RS13205.
- (S)-3-hydroxybutanoyl-CoA(4-) <-> crotonoyl-CoA(4-) + H2O in the cytosol. 3-hydroxyacyl-CoA dehydratase (3-hydroxybutanoyl-CoA) (EC 4.2.1.17), encoded by ECK5_RS17610 or ECK5_RS16735.
- 2-methylcrotonoyl-CoA(4-) + H2O <-> (2S,3S)-3-hydroxy-2-methylbutanoyl-CoA(4-) in the cytosol. 2-Methylprop-2-enoyl-CoA (2-Methylbut-2-enoyl-CoA) (EC 4.2.1.17), encoded by ECK5_RS17610 or ECK5_RS16735.
- (2S,3S)-3-hydroxy-2-methylbutanoyl-CoA(4-) + NAD+ <-> 2-methylacetoacetyl-CoA(4-) + H+ + NADH in the cytosol. 3-hydroxyacyl-CoA dehydrogenase (2-Methylacetoacetyl-CoA) (EC 1.1.1.35), encoded by ((ECK5_RS16735 or ECK5_RS17610) and unknown gene) or (ECK5_RS17610 or ECK5_RS16735).
- ATP + CoA + tetradecanoate (n-C14:0) -> AMP + Diphosphate + Tetradecanoyl-CoA (n-C14:0CoA) in the cytosol. Fatty-Acid- Coenzyme A Ligase (Tetradecanoate) (EC 6.2.1.3), encoded by ECK5_RS21210 or WP_001295492.1.
- ATP + CoA + Hexadecanoate (n-C16:0) -> AMP + Palmitoyl-CoA (n-C16:0CoA) + Diphosphate in the cytosol. C160 Fatty Acid Activation (EC 6.2.1.3), encoded by WP_001295492.1 or ECK5_RS21210.
- ATP + CoA + Hexadecenoate (n-C16:1) <-> AMP + Hexadecenoyl-CoA (n-C16:1CoA) + Diphosphate in the cytosol. Fatty-Acid- Coenzyme A Ligase (Hexadecenoate), encoded by WP_001295492.1 or ECK5_RS21210.
- ATP + CoA + octadecanoate (n-C18:0) -> AMP + Diphosphate + Stearoyl-CoA (n-C18:0CoA) in the cytosol. C180 Fatty Acid Activation (EC 6.2.1.3), encoded by ECK5_RS21210 or WP_001295492.1.
- ATP + CoA + octadecenoate (n-C18:1) -> AMP + Octadecenoyl-CoA (n-C18:1CoA) + Diphosphate in the cytosol. C181 Fatty Acid Activation (EC 6.2.1.3), encoded by ECK5_RS21210 or WP_001295492.1.
- ATP + CoA + Fatty acid (Anteiso-C15:0) <-> fa4coa,Anteiso-C15:0 CoA Anteisopentadecanoyl-CoA + AMP + Diphosphate in the cytosol. fatty-acid--CoA ligase (ANTEISO15) (EC 6.2.1.3), encoded by WP_001295492.1 or ECK5_RS21210.
- ATP + CoA + Fatty acid (Anteiso-C17:0) <-> fa12coa,Anteiso-C17:0 CoA Anteisoheptadecanoyl-CoA + AMP + Diphosphate in the cytosol. fatty-acid--CoA ligase (ANTEISO17) (EC 6.2.1.3), encoded by WP_001295492.1 or ECK5_RS21210.
- ATP + CoA + Fatty acid (Iso-C14:0) <-> AMP + fa1coa,Iso-C14:0 CoA Isotetradecanoyl-CoA + Diphosphate in the cytosol. fatty-acid--CoA ligase (ISO14) (EC 6.2.1.3), encoded by ECK5_RS21210 or WP_001295492.1.
- ATP + CoA + Fatty acid (Iso-C15:0) <-> AMP + fa3coa,Iso-C15:0 CoA Isopentadecanoyl-CoA + Diphosphate in the cytosol. fatty-acid--CoA ligase (ISO15) (EC 6.2.1.3), encoded by WP_001295492.1 or ECK5_RS21210.
- ATP + CoA + Fatty acid (iso-C16:0) <-> AMP + fa6coa,Iso-C16:0 CoA Isohexadecanoyl-CoA + Diphosphate in the cytosol. fatty-acid--CoA ligase (ISO16) (EC 6.2.1.3), encoded by ECK5_RS21210 or WP_001295492.1.
- ATP + CoA + Fatty acid (Iso-C17:0) <-> AMP + fa11coa, Iso-C17:0 CoA Isoheptadecanoyl-CoA + Diphosphate in the cytosol. fatty-acid--CoA ligase (ISO17) (EC 6.2.1.3), encoded by WP_001295492.1 or ECK5_RS21210.
- Acetoacetyl-CoA + H+ + NADH <-> (S)-3-hydroxybutanoyl-CoA(4-) + NAD+ in the cytosol. 3-hydroxyacyl-CoA dehydrogenase (acetoacetyl-CoA) (EC 1.1.1.35), encoded by (unknown gene and (ECK5_RS17610 or ECK5_RS16735)) or (ECK5_RS17610 or ECK5_RS16735).
- 3-Oxohexanoyl-CoA + H+ + NADH <-> (S)-3-Hydroxyhexanoyl-CoA + NAD+ in the cytosol. 3-hydroxyacyl-CoA dehydrogenase (3-oxohexanoyl-CoA) (EC 1.1.1.35), encoded by ((ECK5_RS16735 or ECK5_RS17610) and unknown gene) or (ECK5_RS17610 or ECK5_RS16735).
- 3-Oxooctanoyl-CoA + H+ + NADH <-> (S)-3-Hydroxyoctanoyl-CoA + NAD+ in the cytosol. 3-hydroxyacyl-CoA dehydrogenase (3-oxooctanoyl-CoA) (EC 1.1.1.35), encoded by (unknown gene and (ECK5_RS16735 or ECK5_RS17610)) or (ECK5_RS16735 or ECK5_RS17610).
- (S)-3-Hydroxyoctanoyl-CoA <-> H2O + trans-Oct-2-enoyl-CoA in the cytosol. 3-hydroxyacyl-CoA dehydratase (3-hydroxyoctanoyl-CoA) (EC 4.2.1.17), encoded by ECK5_RS17610 or ECK5_RS16735.
- 3-Oxodecanoyl-CoA + H+ + NADH <-> (S)-3-Hydroxydecanoyl-CoA + NAD+ in the cytosol. 3-hydroxyacyl-CoA dehydrogenase (3-oxodecanoyl-CoA) (EC 1.1.1.35), encoded by ((ECK5_RS17610 or ECK5_RS16735) and unknown gene) or (ECK5_RS16735 or ECK5_RS17610).
- (S)-3-Hydroxydecanoyl-CoA <-> trans-Dec-2-enoyl-CoA + H2O in the cytosol. 3-hydroxyacyl-CoA dehydratase (3-hydroxydecanoyl-CoA) (EC 4.2.1.17), encoded by ECK5_RS16735 or ECK5_RS17610.
- 3-Oxododecanoyl-CoA + H+ + NADH <-> (S)-3-Hydroxydodecanoyl-CoA + NAD+ in the cytosol. 3-hydroxyacyl-CoA dehydrogenase (3-oxododecanoyl-CoA) (EC 1.1.1.35), encoded by ((ECK5_RS17610 or ECK5_RS16735) and unknown gene) or (ECK5_RS17610 or ECK5_RS16735).
- (S)-3-Hydroxydodecanoyl-CoA <-> trans-Dodec-2-enoyl-CoA + H2O in the cytosol. 3-hydroxyacyl-CoA dehydratase (3-hydroxydodecanoyl-CoA) (EC 4.2.1.17), encoded by ECK5_RS17610 or ECK5_RS16735.
- 3-Oxotetradecanoyl-CoA + H+ + NADH <-> (S)-3-Hydroxytetradecanoyl-CoA + NAD+ in the cytosol. 3-hydroxyacyl-CoA dehydrogenase (3-oxotetradecanoyl-CoA) (EC 1.1.1.35), encoded by (unknown gene and (ECK5_RS16735 or ECK5_RS17610)) or (ECK5_RS17610 or ECK5_RS16735).
- (S)-3-Hydroxytetradecanoyl-CoA <-> H2O + trans-Tetradec-2-enoyl-CoA in the cytosol. 3-hydroxyacyl-CoA dehydratase (3-hydroxytetradecanoyl-CoA) (EC 4.2.1.17), encoded by ECK5_RS16735 or ECK5_RS17610.
- 3-oxopalmitoyl-CoA(4-) + H+ + NADH <-> (S)-3-Hydroxyhexadecanoyl-CoA + NAD+ in the cytosol. 3-hydroxyacyl-CoA dehydrogenase (3-oxohexadecanoyl-CoA) (EC 1.1.1.35), encoded by ((ECK5_RS16735 or ECK5_RS17610) and unknown gene) or (ECK5_RS16735 or ECK5_RS17610).
- (S)-3-Hydroxyhexadecanoyl-CoA <-> H2O + trans-Hexadec-2-enoyl-CoA in the cytosol. 3-hydroxyacyl-CoA dehydratase (3-hydroxyhexadecanoyl-CoA) (EC 4.2.1.17), encoded by ECK5_RS17610 or ECK5_RS16735.
- (3S)-3-Hydroxyadipyl-CoA + NAD+ -> H+ + NADH + 3-Oxoadipyl-CoA in the cytosol. 3-hydroxyadipyl-CoA dehydrogenase (NADH) (EC 1.1.1.35), encoded by (unknown gene and (ECK5_RS16735 or ECK5_RS17610)) or (ECK5_RS16735 or ECK5_RS17610).
- docosanoylcoa + H2O <-> CoA + Behenic acid + H+ in the cytosol. Palmitoyl Coenzyme A Hydrolase, encoded by ECK5_RS15805 or ECK5_RS22425.
- H2O + tetracosanoyl-CoA (n-C24:0CoA) <-> CoA + H+ + lignocerate in the cytosol. Palmitoyl Coenzyme A Hydrolase (EC 3.1.2.2), encoded by ECK5_RS15805 or ECK5_RS22425.
- H2O + nervonyl coenzyme A <-> CoA + H+ + nervonate in the cytosol. RE3237, encoded by ECK5_RS15805 or ECK5_RS22425.
- 11-cis-eicosenoyl-CoA + H2O <-> Eicosenoic acid + CoA + H+ in the cytosol. RE3238, encoded by ECK5_RS15805 or ECK5_RS22425.
- cis-13-docosenoyl-CoA + H2O <-> CoA + docosenoic acid (C22:1) + H+ in the cytosol. RE3239, encoded by ECK5_RS22425 or ECK5_RS15805.

Genes: ECK5_RS19310, ECK5_RS13215, ECK5_RS19300, ECK5_RS19320, ECK5_RS16650, ECK5_RS09135, ECK5_RS17610, ECK5_RS16735, ECK5_RS13205, ECK5_RS21210, WP_001295492.1, ECK5_RS15805, ECK5_RS22425